One subsystem of Reduced_model_CF_ZeLa_P6_Bio148 (LewisLabUCSD/iCHO3K), a genome-scale metabolic model of an organism or community that the file does not name: 6 reactions and 60 genes.

reaction | equation | compartment | EC | gene rule | PMID
ATP maintenance | atp c10h12n5o13p3 + h2o → H+ + phosphate + adp c10h12n5o10p2 | cytosol | 3.6.1.15, 3.6.1.3, 3.6.1.5 | Entpd8 or Entpd1 or Entpd3 or Ntpcr | -
Dna-Directed DNA Polymerase | 1.372 atp c10h12n5o13p3 + 0.2935 datp c10h12n5o12p3 + 0.2065 dctp c9h12n3o13p3 + 0.2065 dgtp c10h12n5o13p3 + 0.2935 dttp c10h13n2o14p3 + 1.372 h2o → DNA + 1.372 H+ + 1.372 adp c10h12n5o10p2 + 1.372 phosphate + diphosphate | nucleus | - | Rev3l and Pola2 and Polq and Pold1 and Polb and Pold3 and Pole2 and Poli and Pola1 and Pold2 and Rfc5 and Tent4a and LOC103163165 and Polk and Polm and Poln and Polg and Pole3 and Poll and Polh and Pold4 and Pole and Polg2 and Mybbp1a | -
biomass function of CHO-S WT cell line | 0.0867 DNA [nucleus] + 0.025686 glycogen, structure 2 (glycogenin-1,6-{7[1,4-glc], 4[1,4-glc]}) [cytosol] + 0.1733 rna (biomass) CHO-S Cell Line [cytosol] + 0.1726 Biomass Lipids CHO-S Cell Line [cytosol] + 4.1323 Biomass Protein for CHO-S Cell Line [cytosol] → | several | - | - | -
Lipid synthesis for CHO-S WT Cell Line | 0.0113 1-alkyl 2-acylglycerol 3-phosphocholine [cytosol] + 0.1731 chsterol c [cytosol] + 0.011 cardiolipin [cytosol] + 0.0068 Diacylglycerol [cytosol] + 0.0008 lysophosphatidylethanolamine [cytosol] + 0.0181 phosphatidate(2-) [cytosol] + 0.0122 1-phosphatidyl-1d-myo-inositol(1-) [cytosol] + 0.3263 phosphatidylcholine [cytosol] + 0.1586 phosphatidylethanolamine [cytosol] + 0.016 phosphatidylglycerol(1-) [extracellular space] + 0.0407 phosphatidylserine [cytosol] + 0.2251 sphingomyelin betaine [cytosol] + 0.001 triglyceride [cytosol] → Biomass Lipids CHO-S Cell Line [cytosol] | several | - | - | -
Protein synthesis for CHO-S WT Cell Line | 0.0614 l-argininium(1+) + 0.0527 l-aspartate(1-) + 1.306 atp c10h12n5o13p3 + 0.0527 l-asparagine + 2.306 h2o + 0.0658 l-glutamine + 0.0658 l-glutamate(1-) + 0.0763 l-alanine + 0.0549 l-proline + 0.019 l-methionine + 0.0187 l-histidine + 0.0665 l-serine + 0.0851 glycine + 0.0506 l-threonine + 0.02 l-cysteine + 0.0371 l-isoleucine + 0.0813 l-leucine + 0.0717 l-lysinium(1+) + 0.0334 l-phenylalanine + 0.0083 l-tryptophan + 0.0284 l-tyrosine + 0.0503 l-valine + 2 gtp c10h12n5o14p3 → amp c10h12n5o7p + 3.306 H+ + diphosphate + 2.306 phosphate + 0.306 adp c10h12n5o10p2 + Biomass Protein for CHO-S Cell Line + 2 gdp c10h12n5o11p2 | cytosol | - | (Eif4g1 or Eif4g2 or Eif4g3) and Eif4e and Eif4ebp1 and Eif4ebp2 and Eif4ebp3 and Eif4e2 and Eif4e3 and Eif4e1b and (Eif4a1 or Eif4a3 or Eif4a2) and Eif3f and Eif4h and Eif4b and Eif3a and Eif3b and Eif3e and Eif3i and Eif3h and Eif3g and Eif3m and Eif3k and Eif3l and (Eef1a1 or Eef1a2) and Eef1b2 and Eef1d and Eef1e1 and Eef1g and Eef2 | -
RNA synthesis for CHO-S WT Cell Line | 0.6679 atp c10h12n5o13p3 + 0.4 h2o + 0.2638 gtp c10h12n5o14p3 + 0.2495 ctp c9h12n3o14p3 + 0.2188 Uridine 5'-triphosphate → 0.4 H+ + diphosphate + 0.4 phosphate + 0.4 adp c10h12n5o10p2 + rna (biomass) CHO-S Cell Line | cytosol | - | - | -

Genes: Entpd8, Entpd1, Entpd3, Ntpcr, Rev3l, Pola2, Polq, Pold1, Polb, Pold3, Pole2, Poli, Pola1, Pold2, Rfc5, Tent4a, LOC103163165, Polk, Polm, Poln, Polg, Pole3, Poll, Polh, Pold4, Pole, Polg2, Mybbp1a, Eif4g1, Eif4g2, Eif4g3, Eif4e, Eif4ebp1, Eif4ebp2, Eif4ebp3, Eif4e2, Eif4e3, Eif4e1b, Eif4a1, Eif4a3, Eif4a2, Eif3f, Eif4h, Eif4b, Eif3a, Eif3b, Eif3e, Eif3i, Eif3h, Eif3g, Eif3m, Eif3k, Eif3l, Eef1a1, Eef1a2, Eef1b2, Eef1d, Eef1e1, Eef1g, Eef2

Subsystem: BIOMASS